# Cardiolipin Biosynthesis CL(a-13:0/i-14:0/18:2(9Z,11Z)/18:2(9Z,11Z))[rac] (SMP0388195, PW397057)

Organism: Homo sapiens
Category: Metabolite Pathway / Metabolic

## Description
Cardiolipin (CL) is an important component of the inner mitochondrial membrane where it constitutes about 20% of the total lipid composition. It is essential for the optimal function of numerous enzymes that are involved in mitochondrial energy metabolism (Wikipedia). Cardiolipin biosynthesis occurs mainly in the mitochondria, but there also exists an alternative synthesis route for CDP-diacylglycerol that takes place in the endoplasmic reticulum. This second route may supplement this pathway. All membrane-localized enzymes are coloured dark green in the image. First, dihydroxyacetone phosphate (or glycerone phosphate) from glycolysis is used by the cytosolic enzyme glycerol-3-phosphate dehydrogenase [NAD(+)] to synthesize sn-glycerol 3-phosphate. Second, the mitochondrial outer membrane enzyme glycerol-3-phosphate acyltransferase esterifies an acyl-group to the sn-1 position of sn-glycerol 3-phosphate to form 1-acyl-sn-glycerol 3-phosphate (lysophosphatidic acid or LPA). Third, the enzyme 1-acyl-sn-glycerol-3-phosphate acyltransferase converts LPA into phosphatidic acid (PA or 1,2-diacyl-sn-glycerol 3-phosphate) by esterifying an acyl-group to the sn-2 position of the glycerol backbone. PA is then transferred to the inner mitochondrial membrane to continue cardiolipin synthesis. Fourth, magnesium-dependent phosphatidate cytidylyltransferase catalyzes the conversion of PA into CDP-diacylglycerol. Fifth, CDP-diacylglycerol--glycerol-3-phosphate 3-phosphatidyltransferase synthesizes phosphatidylglycerophosphate (PGP). Sixth, phosphatidylglycerophosphatase and protein-tyrosine phosphatase dephosphorylates PGP to form phosphatidylglycerol (PG). Last, cardiolipin synthase catalyzes the synthesis of cardiolipin by transferring a phosphatidyl group from a second CDP-diacylglycerol to PG. It requires a divalent metal cation cofactor.

## Reactions among these elements
1. Dihydroxyacetone phosphate + NADH => Glycerol 3-phosphate + NAD; enzyme: Glycerol-3-phosphate dehydrogenase [NAD(+)], cytoplasmic (GPD1)
2. Anteisotridecanoyl-CoA + Glycerol 3-phosphate => Coenzyme A + LysoPA(a-13:0/0:0); enzyme: Glycerol-3-phosphate acyltransferase (GPAM)
3. LysoPA(a-13:0/0:0) + Isotetradecanoyl-CoA => PA(a-13:0/i-14:0) + Coenzyme A; enzyme: 1-Acyl-sn-glycerol-3-phosphate acyltransferase epsilon (AGPAT5)
4. Cytidine triphosphate + PA(a-13:0/i-14:0) => Pyrophosphate + CDP-DG(a-13:0/i-14:0); enzyme: Phosphatidate cytidylyltransferase 2 (CDS2)
5. CDP-DG(a-13:0/i-14:0) + Glycerol 3-phosphate => PGP(a-13:0/i-14:0) + Cytidine monophosphate; enzyme: CDP-diacylglycerol--glycerol-3-phosphate 3-phosphatidyltransferase, mitochondrial (PGS1)

## Proteins
Glycerol-3-phosphate dehydrogenase [NAD(+)], cytoplasmic (GPD1, P21695); 1-Acyl-sn-glycerol-3-phosphate acyltransferase epsilon (AGPAT5, Q9NUQ2); Phosphatidate cytidylyltransferase 2 (CDS2, O95674); CDP-diacylglycerol--glycerol-3-phosphate 3-phosphatidyltransferase, mitochondrial (PGS1, Q32NB8); Phosphatidylglycerophosphatase and protein-tyrosine phosphatase 1 (PTPMT1, Q8WUK0); Cardiolipin synthase (CRLS1, Q9UJA2); Glycerol-3-phosphate acyltransferase

## Genes in the diagram
GPAM

## Metabolites
Anteisotridecanoyl-CoA; CDP-DG(18:2(9Z,11Z)/18:2(9Z,11Z)); CDP-DG(a-13:0/i-14:0); Coenzyme A; Cytidine monophosphate; Cytidine triphosphate; Dihydroxyacetone phosphate; Glycerol 3-phosphate; Hydrogen Ion; Isotetradecanoyl-CoA; LysoPA(a-13:0/0:0); NAD; NADH; PA(a-13:0/i-14:0); PG(16:0/16:0); PGP(a-13:0/i-14:0); Phosphate; Pyrophosphate; Water

## References
PMID 16678169, PMID 21173190, PMID 22409430, PMID 16460752, PMID 24549054, PMID 7772607, PMID 14702039, PMID 17974005